One subsystem of 76123.5 (emmamglass/PATHGENN), a genome-scale metabolic model of Hoylesella enoeca: 5 reactions and 1 gene.
The model file names no subsystems; reactions are grouped by the subsystem or pathway that their identifiers have in BiGG, VMH, KEGG or MetaCyc, so a group may be only a fragment of its pathway.
Identifiers like erf:FIU90_13820 are KEGG genes, often of other species, which seem to stand in for this genome's matching genes.

1. S-Adenosyl-L-Methionine:Demethylspheroidene O-Methyltransferase, EC 2.1.1.-, 2.1.1.210
   3,4-Dehydrorhodopin + S-Adenosyl-L-methionine <=> Anhydrorhodovibrin + S-Adenosyl-homocysteine + H+  (cytosol)
   Genes: erf:FIU90_13820

2. S-Adenosyl-L-Methionine:Demethylspheroidene O-Methyltransferase, EC 2.1.1.-, 2.1.1.210
   Hydroxyspirilloxanthin + S-Adenosyl-L-methionine <=> Spirilloxanthin + S-Adenosyl-homocysteine + H+  (cytosol)
   Genes: erf:FIU90_13820

3. S-Adenosyl-L-Methionine:Demethylspheroidene O-Methyltransferase, EC 2.1.1.210
   Rhodopin + S-Adenosyl-L-methionine <=> 3,4-Dihydroanhydrorhodovibrin + S-Adenosyl-homocysteine + H+  (cytosol)
   Genes: erf:FIU90_13820

4. S-Adenosyl-L-Methionine:Demethylspheroidene O-Methyltransferase, EC 2.1.1.210
   3',4'-Dihydrorhodovibrin + S-Adenosyl-L-methionine <=> 3,4,3',4'-Tetrahydrospirilloxanthin + S-Adenosyl-homocysteine + H+  (cytosol)
   Genes: erf:FIU90_13820

5. S-Adenosyl-L-Methionine:Demethylspheroidene O-Methyltransferase, EC 2.1.1.210
   Demethylspheroidene + S-Adenosyl-L-methionine <=> Spheroidene + S-Adenosyl-homocysteine + H+  (cytosol)
   Genes: erf:FIU90_13820

Subsystem: Carotenoid biosynthesis